Protein export - Aggregatibacter aphrophilus NJ8700
KEGG pathway aap03060
Organism: Aggregatibacter aphrophilus NJ8700 (Prokaryotes > Bacteria > other Gammaproteobacteria > Aggregatibacter)
The steps and any description are KEGG's general ones. This genome's genes are matched to them by orthology.
Class: Genetic Information Processing > Folding, sorting and degradation

The protein export is the active transport of proteins from the cytoplasm to the exterior of the cell, or to the periplasmic compartment in Gram-negative bacteria. The sec dependent pathway is the general protein export system that transports newly synthesized proteins into or across the cell membrane. The translocation channel is formed from a conserved trimeric membrane protein complex, called the Sec61/SecY complex. The twin-arginine translocation (Tat) pathway is another protein transport system that transports folded proteins in bacteria, archaea, and chloroplasts. Many Tat systems comprise three functionally different membrane proteins, TatA, TatB, and TatC, but TatA and TatE seem to have overlapping functions, with TatA having by far the more important role.

Genes
* NT05HA_2184: preprotein translocase, SecY subunit [K03076]
* NT05HA_1819: preprotein translocase subunit SecE [K03073]
* NT05HA_1287: protein-export membrane protein [K03075]
* NT05HA_1309: protein-export membrane protein SecD [K03072]
* NT05HA_1310: protein-export membrane protein SecF [K03074]
* NT05HA_1308: preprotein translocase, YajC subunit [K03210]
* NT05HA_2204: preprotein translocase, SecA subunit [K03070; EC 7.4.2.8]
* NT05HA_1984: protein-export chaperone SecB [K03071]
* NT05HA_1578: signal recognition particle protein [K03106; EC 3.6.5.4]
* NT05HA_1665: cell division protein FtsY [K03110]
* NT05HA_2076: conserved domain protein [K03116]
* NT05HA_2075: sec-independent translocase [K03117]
* NT05HA_2074: twin arginine-targeting protein translocase TatC [K03118]
* NT05HA_0099: signal peptidase I (SPase I) (Leader peptidase I) [K03100; EC 3.4.21.89]
* NT05HA_2347: signal peptidase II [K03101; EC 3.4.23.36]
